mxh2_transposed_filled_constrained (YahyaFarooqi/AntiGEM): Threonine and Lysine Metabolism
Organism: Bacillus subtilis subsp. subtilis str. 168
9 reactions and 11 genes.
The model file names no subsystems; reactions are grouped by the subsystem or pathway that their identifiers have in BiGG, VMH, KEGG or MetaCyc, so a group may be only a fragment of its pathway.

reaction | equation | compartment | EC | gene rule | PMID
ASPK: Aspartate kinase | L-Aspartate + ATP => 4-Phospho-L-aspartate + ADP | cytosol | 2.7.2.4 | dapG [BSU16760] or lysCA [BSU28470] or thrD [BSU03790] | - Closed in the default model.
DAPDC: Diaminopimelate decarboxylase | CO2 + L-Lysine => Meso-2,6-Diaminoheptanedioate + H+ | cytosol | 4.1.1.20 | lysA [BSU23380] | -
DAPE: Diaminopimelate epimerase | LL-2,6-Diaminoheptanedioate => Meso-2,6-Diaminoheptanedioate | cytosol | 5.1.1.7 | dapF [BSU32170] | -
THRS: Threonine synthase | Phosphate + L-Threonine => H2O + O-Phospho-L-homoserine | cytosol | 4.2.3.1 | thrC [BSU32250] | -
HSK: Homoserine kinase | ADP + H+ + O-Phospho-L-homoserine => ATP + L-Homoserine | cytosol | 2.7.1.39 | thrB [BSU32240] | -
HSDy: Homoserine dehydrogenase (NADPH) | L-Homoserine + NADP+ => L-Aspartate 4-semialdehyde + H+ + NADPH | cytosol | 1.1.1.3 | hom [BSU32260] | - Closed in the default model.
ASAD: Aspartate-semialdehyde dehydrogenase | L-Aspartate 4-semialdehyde + NADP+ + Phosphate => 4-Phospho-L-aspartate + H+ + NADPH | cytosol | 1.2.1.11 | asd [BSU16750] | - Closed in the default model.
DHDPS: Dihydrodipicolinate synthase | L-Aspartate 4-semialdehyde + Pyruvate => 2,3-Dihydrodipicolinate + 2 H2O + H+ | cytosol | - | dapA [BSU16770] | - Closed in the default model.
DHDPRy: Dihydrodipicolinate reductase (NADPH) | 2,3-Dihydrodipicolinate + H+ + NADPH => NADP+ + 2,3,4,5-Tetrahydrodipicolinate | cytosol | 1.3.1.26 | dapB [BSU22490] | - Closed in the default model.